One subsystem of Galagan2015 (erolkavvas/iEK1011_materials), a genome-scale metabolic model of Mycobacterium tuberculosis H37Rv: 129 reactions and 21 genes.

reaction | equation | compartment | EC | gene rule | PMID
mycobactin-mediated iron uptake | FE3xt [extracellular] + ATP [cytoplasm] + 0.001 MBTWALL [cytoplasm] + 0.001 MBTSEC [cytoplasm] => PI [cytoplasm] + FE3 [cytoplasm] + ADP [cytoplasm] | several | - | - | -
ammonia transport via diffusion | NH3 [extracellular] <=> NH3 [cytoplasm] | several | - | - | -
nitrate transporter, narK2 | H [cytoplasm] + NO3 [extracellular] <=> NO3 [cytoplasm] | several | - | narK2 [Rv1737c] | -
nitrate transporter, narK2 | H [cytoplasm] + NO2 [extracellular] <=> NO2 [cytoplasm] | several | - | narK2 [Rv1737c] | -
passive diffucion of nitrite out of the cell | NO2 [extracellular] <=> NO2 [cytoplasm] | several | - | - | -
oxygen transport via diffusion | O2 [extracellular] <=> O2 [cytoplasm] | several | - | - | -
CO2 transport via diffusion | CO2 [extracellular] <=> CO2 [cytoplasm] | several | - | - | -
formate transport via diffusion | FOR [extracellular] <=> FOR [cytoplasm] | several | - | - | -
glycolate transport via diffusion | GLYCOLATE [extracellular] <=> GLYCOLATE [cytoplasm] | several | - | - | -
acetate transport via diffusion | AC [extracellular] <=> AC [cytoplasm] | several | - | - | -
acetaldehyde transport via facilitated diffusion | ACAL [extracellular] <=> ACAL [cytoplasm] | several | - | - | -
anthranilate transport via facilitated diffusion | AN [extracellular] <=> AN [cytoplasm] | several | - | - | -
citrulline transport via facilitated diffusion | CITR [extracellular] <=> CITR [cytoplasm] | several | - | - | -
glycerol transport via channel/putative glycerol uptake facilitator protein | GL [extracellular] => GL [cytoplasm] | several | - | - | -
guanine transport via facilitated diffusion | GN [extracellular] <=> GN [cytoplasm] | several | - | - | -
hypoxanthine transport via facilitated diffusion | HYXN [extracellular] <=> HYXN [cytoplasm] | several | - | - | -
nicotinic acid transport via facilitated diffusion | NAC [extracellular] <=> NAC [cytoplasm] | several | - | - | -
glyceraldehyde transport via facilitated diffusion | T3 [extracellular] <=> T3 [cytoplasm] | several | - | - | -
urea transport via facilitated diffusion | UREA [extracellular] <=> Urea [cytoplasm] | several | - | - | -
xanthine transport via facilitated diffusion | XAN [extracellular] <=> XAN [cytoplasm] | several | - | - | -
L-alanine transport via ABC system | ATP [cytoplasm] + ALAxt [extracellular] => ALA [cytoplasm] + ADP [cytoplasm] | several | - | - | -
L-arginine transport via ABC system | ATP [cytoplasm] + ARGxt [extracellular] => PI [cytoplasm] + ARG [cytoplasm] + ADP [cytoplasm] | several | - | - | -
L-asparagine transport via ABC system/putative L-asparagine permease | ATP [cytoplasm] + ASNxt [extracellular] => ASN [cytoplasm] + PI [cytoplasm] + ADP [cytoplasm] | several | - | - | -
L-aspartate transport via ABC system | ASPxt [extracellular] + ATP [cytoplasm] => ASP [cytoplasm] + PI [cytoplasm] + ADP [cytoplasm] | several | - | ansP1 [Rv2127] | -
Sucrose transport via ABC system/putative cellobiose transport permease | ATP [cytoplasm] + SUC [extracellular] => PI [cytoplasm] + SUC [cytoplasm] + ADP [cytoplasm] | several | - | - | -
cellobiose transport via ABC system/putative cellobiose transport permease | ATP [cytoplasm] + CELB [extracellular] => CELB [cytoplasm] + PI [cytoplasm] + ADP [cytoplasm] | several | - | - | -
L-cysteine transport via ABC system | ATP [cytoplasm] + CYSxt [extracellular] => CYS [cytoplasm] + PI [cytoplasm] + ADP [cytoplasm] | several | - | ugpE [Rv2834c] | -
2,6-diaminopimelic acid transport via ABC system | ATP [cytoplasm] + DAPIM [extracellular] => DAPIM [cytoplasm] + PI [cytoplasm] + ADP [cytoplasm] | several | - | - | -
D-glutamate transport via ABC system | ATP [cytoplasm] + DGLU [extracellular] => PI [cytoplasm] + DGLU [cytoplasm] + ADP [cytoplasm] | several | - | - | -
L-glutamine binding (glnH) and transport via ABC system (glnQ) | ATP [cytoplasm] + GLNxt [extracellular] => GLN [cytoplasm] + PI [cytoplasm] + ADP [cytoplasm] | several | - | glnH [Rv0411c] and Rv2565 | -
glutamate transport via ABC system | ATP [cytoplasm] + GLUxt [extracellular] => GLU [cytoplasm] + PI [cytoplasm] + ADP [cytoplasm] | several | - | - | -
L-methionine transport via ABC system | ATP [cytoplasm] + METxt [extracellular] => PI [cytoplasm] + ADP [cytoplasm] + MET [cytoplasm] | several | - | - | -
maltose transport via ABC system | ATP [cytoplasm] + MLT [extracellular] => MLT [cytoplasm] + PI [cytoplasm] + ADP [cytoplasm] | several | - | - | -
ornithine transport via ABC system | ATP [cytoplasm] + ORN [extracellular] => ORN [cytoplasm] + PI [cytoplasm] + ADP [cytoplasm] | several | - | ugpB [Rv2833c] and ugpA [Rv2835c] and ugpE [Rv2834c] and ugpC [Rv2832c] | -
phosphate transport via ABC system, pstS1, pstA-2, pstC1, pstB | ATP [cytoplasm] + PI [extracellular] => 2 PI [cytoplasm] + ADP [cytoplasm] | several | - | (pstS1 [Rv0934] and pstA2 [Rv0936] and pstC1 [Rv0935] and pstB [Rv0933]) or (pstS2 [Rv0932c] and pstA1 [Rv0930] and pstC2 [Rv0929] and pstB [Rv0933]) or (pstS3 [Rv0928] and pstA1 [Rv0930] and pstS3 [Rv0928] and pstB [Rv0933]) | -
D-ribose transport via ABC system | ATP [cytoplasm] + RIB [extracellular] => RIB [cytoplasm] + PI [cytoplasm] + ADP [cytoplasm] | several | - | - | -
sulfate transport via ABC system cysTWA and sulfate-binding lipoprotein, subI | ATP [cytoplasm] + SLF [extracellular] => SLF [cytoplasm] + PI [cytoplasm] + ADP [cytoplasm] | several | - | cysA1 [Rv2397c] and cysW [Rv2398c] and cysT [Rv2399c] and subI [Rv2400c] | -
acetate transport via proton symport | H [cytoplasm] + AC [extracellular] => AC [cytoplasm] | several | - | - | -
adenine transport via proton symport | H [cytoplasm] + AD [extracellular] => AD [cytoplasm] | several | - | - | -
2-oxoglutarate transport via proton symport | H [cytoplasm] + AKG [extracellular] => AKG [cytoplasm] | several | - | - | -
L-aspartate transport in via proton symport | ASPxt [extracellular] + H [cytoplasm] => ASP [cytoplasm] | several | - | - | -
L-aspartate transport via proton symport (2 H) | ASPxt [extracellular] + 2 H [cytoplasm] => ASP [cytoplasm] | several | - | - | -
L-asparate transport via proton symport (3 H) | ASPxt [extracellular] + 3 H [cytoplasm] => ASP [cytoplasm] | several | - | - | -
citrate transport via protone symport | 3 H [cytoplasm] + CIT [extracellular] => CIT [cytoplasm] | several | - | - | -
deoxyadenosine transport via proton symport | H [cytoplasm] + DA [extracellular] => DA [cytoplasm] | several | - | - | -
D-alanine transport via proton symport | H [cytoplasm] + DALA [extracellular] => DALA [cytoplasm] | several | - | - | -
deoxycytidine transport via proton symport | H [cytoplasm] + DC [extracellular] => DC [cytoplasm] | several | - | - | -
deoxyinosine transport via proton symport | H [cytoplasm] + DIN [extracellular] => DIN [cytoplasm] | several | - | - | -
thymidine transport via proton symport | H [cytoplasm] + DT [extracellular] => DT [cytoplasm] | several | - | - | -
deoxyuridine transport via proton symport | H [cytoplasm] + DU [extracellular] => DU [cytoplasm] | several | - | - | -
ethanol transport via proton symport | H [cytoplasm] + ETH [extracellular] => ETH [cytoplasm] | several | - | - | -
fumarate transport via proton symport (2 H) | 2 H [cytoplasm] + FUM [extracellular] => FUM [cytoplasm] | several | - | - | -
fumarate transport via proton symport (3 H) | 3 H [cytoplasm] + FUM [extracellular] => FUM [cytoplasm] | several | - | - | -
4-aminobutyrate transport via proton symport | H [cytoplasm] + GABA [extracellular] => GABA [cytoplasm] | several | - | - | -
D-galactose transport in via proton symport | H [cytoplasm] + GLAC [extracellular] => GLAC [cytoplasm] | several | - | - | -
D-glucose uptake via proton symport | H [cytoplasm] + GLC [extracellular] => GLC [cytoplasm] | several | - | - | -
L-glutamate efflux via proton symport | H [cytoplasm] + GLUxt [extracellular] => GLU [cytoplasm] | several | - | - | -
D-gluconate transport via proton symport/putative gluconate permease | H [cytoplasm] + GLUC [extracellular] => GLUC [cytoplasm] | several | - | - | -
glycine transport via proton symport | GLYxt [extracellular] + H [cytoplasm] => GLY [cytoplasm] | several | - | - | -
guanosine transport via proton symport | H [cytoplasm] + GSN [extracellular] => GSN [cytoplasm] | several | - | - | -
inosine transport via proton symport | H [cytoplasm] + INS [extracellular] => INS [cytoplasm] | several | - | - | -
D-lactate transport via proton symport | H [cytoplasm] + LAC [extracellular] => LAC [cytoplasm] | several | - | - | -
L-lactate transport via proton symport/putative L-lactate permease | H [cytoplasm] + LLAC [extracellular] => LLAC [cytoplasm] | several | - | - | -
malate transport via proton symport (2 H) | 2 H [cytoplasm] + MAL [extracellular] => MAL [cytoplasm] | several | - | - | -
malate transport via proton symport (3 H) | 3 H [cytoplasm] + MAL [extracellular] => MAL [cytoplasm] | several | - | - | -
L-phenylalanine transport via proton symport | PHExt [extracellular] + H [cytoplasm] => PHE [cytoplasm] | several | - | - | -
phosphate reversible transport via symport/ phosphate transport protein | H [cytoplasm] + PI [extracellular] => PI [cytoplasm] | several | - | - | -
pyruvate transport via proton symport | H [cytoplasm] + PYR [extracellular] => PYR [cytoplasm] | several | - | - | -
L-tryptophan transport via proton symport | H [cytoplasm] + TRPxt [extracellular] => TRP [cytoplasm] | several | - | - | -
L-tyrosine transport via proton symport | H [cytoplasm] + TYRxt [extracellular] => TYR [cytoplasm] | several | - | - | -
uracil transport via proton symport | H [cytoplasm] + URA [extracellular] => URA [cytoplasm] | several | - | - | -
uridine transport via proton symport | H [cytoplasm] + URI [extracellular] => URI [cytoplasm] | several | - | - | -
fructose transport via PEP:PTS | PEP [cytoplasm] + FRU [extracellular] => F6P [cytoplasm] + PYR [cytoplasm] | several | - | - | -
fructose transport via PEP:PTS | PEP [cytoplasm] + FRU [extracellular] => F1P [cytoplasm] + PYR [cytoplasm] | several | - | - | -
D-mannose transport via PEP:PTS | PEP [cytoplasm] + MAN [extracellular] => MAN6P [cytoplasm] + PYR [cytoplasm] | several | - | - | -
trehalose transport via PEP:PTS | PEP [cytoplasm] + TRE [extracellular] => PYR [cytoplasm] + TRE6P [cytoplasm] | several | - | - | -
glycerol-3-phosphate/phosphate antiporter | PI [cytoplasm] + GL3P [extracellular] => GL3P [cytoplasm] + PI [extracellular] | several | - | - | -
fatty acid transport protein (FATP) | PROPANOATE [extracellular] => PROPANOATE [cytoplasm] | several | - | - | -
fatty acid transport protein (FATP) | HEXANOATE [extracellular] => Hexanoate [cytoplasm] | several | - | - | -
fatty acid transport protein (FATP) | HEXACOSANOATE [extracellular] => HEXACOSANOATE [cytoplasm] | several | - | - | -
fatty acid transport protein (FATP) | TETRACOSANOATE [extracellular] => tetracosanoate [cytoplasm] | several | - | - | -
fatty acid transport protein (FATP) | TETRADECANOATE [extracellular] => TETRADECANOATE [cytoplasm] | several | - | - | -
fatty acid transport protein (FATP) | EICOSANOATE [extracellular] => EICOSANOATE [cytoplasm] | several | - | - | -
fatty acid transport protein (FATP) | PENTADECANOATE [extracellular] => PENTADECANOATE [cytoplasm] | several | - | - | -
fatty acid transport protein (FATP) | HEPTADECANOATE [extracellular] => HEPTADECANOATE [cytoplasm] | several | - | - | -
fatty acid transport protein (FATP) | NONADECANOATE [extracellular] => NONADECANOATE [cytoplasm] | several | - | - | -
fatty acid transport protein (FATP) | HEXADECANOATE [extracellular] => HEXADECANOATE [cytoplasm] | several | - | - | -
fatty acid transport protein (FATP) | 9_HEXADECENOATE [extracellular] => 9_HEXADECENOATE [cytoplasm] | several | - | - | -
fatty acid transport protein (FATP) | 9_OCTADECENOATE [extracellular] => 9_OCTADECENOATE [cytoplasm] | several | - | - | -
fatty acid transport protein (FATP) | DODECANOATE [extracellular] => DODECANOATE [cytoplasm] | several | - | - | -
TAG transporter | TAGcat [extracellular] => TAGcat [cytoplasm] | several | - | - | -
host lipid transport | PHOSPHATIDYLCHOLINE [extracellular] => PHOSPHATIDYLCHOLINE [cytoplasm] | several | - | - | -
iron uptake via citrate | FE3xt [extracellular] + CIT [extracellular] => FE3 [cytoplasm] + CIT [cytoplasm] | several | - | - | -
biotin transport | BIOTIN [extracellular] => BIOT [cytoplasm] | several | - | - | -
Cobalt transport | CO_II [extracellular] => CO_II [cytoplasm] | several | - | - | -
Molybdenum transport | MO2 [extracellular] => MO2 [cytoplasm] | several | - | - | -
electrophile transport | ELECTROPHILE[X] [extracellular] <=> ELECTROPHILE[X] [cytoplasm] | several | - | - | -
h2X transport | H2X [extracellular] <=> H2X [cytoplasm] | several | - | - | -
n-acetyl-s-conjugate transport | N ACETYL S CONJUGATE [extracellular] <=> N_ACETYL_S_CONJUGATE [cytoplasm] | several | - | - | -
R846 | H [cytoplasm] + ADN [extracellular] => ADN [cytoplasm] | several | - | - | -
L-histidine transport via ABC system | ATP [cytoplasm] + HISxt [extracellular] => HIS [cytoplasm] + PI [cytoplasm] + ADP [cytoplasm] | several | - | glnH [Rv0411c] | -
L-histidine transport via proton symport | HIS [cytoplasm] => H [cytoplasm] + HISxt [extracellular] | several | - | - | -
L-histidine transport via proton symport | H [cytoplasm] + HISxt [extracellular] => HIS [cytoplasm] | several | - | - | -
L-isoleucine transport via ABC system | ATP [cytoplasm] + ILExt [extracellular] => PI [cytoplasm] + ILE [cytoplasm] + ADP [cytoplasm] | several | - | - | -
L-isoleucine transport via proton symport | ILE [cytoplasm] => ILExt [extracellular] + H [cytoplasm] | several | - | - | -
L-isoleucine transport via proton symport | ILExt [extracellular] + H [cytoplasm] => ILE [cytoplasm] | several | - | - | -
L-leucine transport via ABC system | ATP [cytoplasm] + LEUxt [extracellular] => PI [cytoplasm] + ADP [cytoplasm] + LEU [cytoplasm] | several | - | - | -
L-leucine transport via proton symport | LEU [cytoplasm] => H [cytoplasm] + LEUxt [extracellular] | several | - | - | -
L-leucine transport via proton symport | H [cytoplasm] + LEUxt [extracellular] => LEU [cytoplasm] | several | - | - | -
L-lysine transport via ABC system | ATP [cytoplasm] + LYSxt [extracellular] => PI [cytoplasm] + LYS [cytoplasm] + ADP [cytoplasm] | several | - | - | -
L-lysine reversible transport via proton symport | LYS [cytoplasm] => H [cytoplasm] + LYSxt [extracellular] | several | - | - | -
L-lysine reversible transport via proton symport | H [cytoplasm] + LYSxt [extracellular] => LYS [cytoplasm] | several | - | - | -
lysine/cadaverine antiporter | CADA [cytoplasm] + H [cytoplasm] + LYSxt [extracellular] => LYS [cytoplasm] + CADA [extracellular] | several | - | - | -
L-proline transport via ABC system | ATP [cytoplasm] + PROxt [extracellular] => PRO [cytoplasm] + PI [cytoplasm] + ADP [cytoplasm] | several | - | pstS1 [Rv0934] and pstC1 [Rv0935] and pstA2 [Rv0936] and pstB [Rv0933] | -
L-proline transport via proton symport | PRO [cytoplasm] => H [cytoplasm] + PROxt [extracellular] | several | - | - | -
L-proline transport via proton symport | H [cytoplasm] + PROxt [extracellular] => PRO [cytoplasm] | several | - | pitB [Rv2281] | -
L-threonine transport via ABC system | ATP [cytoplasm] + THRxt [extracellular] => THR [cytoplasm] + PI [cytoplasm] + ADP [cytoplasm] | several | - | - | -
L-threonine transport via proton symport | THR [cytoplasm] => H [cytoplasm] + THRxt [extracellular] | several | - | - | -
L-threonine transport via proton symport | H [cytoplasm] + THRxt [extracellular] => THR [cytoplasm] | several | - | - | -
L-valine transport via ABC system | VALxt [extracellular] + ATP [cytoplasm] => VAL [cytoplasm] + PI [cytoplasm] + ADP [cytoplasm] | several | - | - | -
L-valine transport via proton symport | VAL [cytoplasm] => VALxt [extracellular] + H [cytoplasm] | several | - | - | -
L-valine transport via proton symport | VALxt [extracellular] + H [cytoplasm] => VAL [cytoplasm] | several | - | - | -
L-serine transport via proton symport | H [cytoplasm] + SERxt [extracellular] => SER [cytoplasm] | several | - | - | -
L-serine transport via proton symport | SER [cytoplasm] => H [cytoplasm] + SERxt [extracellular] | several | - | - | -
succinate transport via proton symport (2 H) | 2 H [cytoplasm] + SUCC [extracellular] => SUCC [cytoplasm] | several | - | - | -
succinate efflux via proton symport | SUCC [cytoplasm] => H [cytoplasm] + SUCC [extracellular] | several | - | - | -
succinate transport via proton symport (3 H) | 3 H [cytoplasm] + SUCC [extracellular] => SUCC [cytoplasm] | several | - | - | -
citrate transport via succinate antiport | SUCC [cytoplasm] + CIT [extracellular] => CIT [cytoplasm] + SUCC [extracellular] | several | - | - | -
succinate/fumarate antiporter | SUCC [cytoplasm] + FUM [extracellular] => FUM [cytoplasm] + SUCC [extracellular] | several | - | - | -

Genes: narK2, ansP1, ugpE, glnH, Rv2565, ugpB, ugpA, ugpC, pstS1, pstA2, pstC1, pstB, pstS2, pstA1, pstC2, pstS3, cysA1, cysW, cysT, subI, pitB

Subsystem: Transport